AGORA2 Clostridium hathewayi WAL 18680: CoA synthesis
Organism: Clostridium hathewayi WAL 18680
11 reactions and 18 genes.

1. acyl-carrier protein synthase (ACPS1), EC 2.7.8.7
   apoprotein + Coenzyme A => acyl carrier protein + proton + adenosine 3,5-bismonophosphate(4-)  (cytosol)
   Genes: HMPREF9473_RS08335 or (HMPREF9473_RS19105 or WP_006781845.1)

2. 2 dehydropantoate formaldehyde lyase 3 methyl 2 oxobutanoate forming (2DHPL)
   2-Dehydropantoate <=> 3-methyl-2-oxobutanoate + formaldehyde  (cytosol)
   Genes: HMPREF9473_RS11490

3. 3-methyl-2-oxobutanoate hydroxymethyltransferase (MOHMT), EC 2.1.2.11
   3-methyl-2-oxobutanoate + Water + 5,10-Methylenetetrahydrofolate => 2-Dehydropantoate + 5,6,7,8-Tetrahydrofolate  (cytosol)
   Genes: HMPREF9473_RS11490

4. 2 dehydropantoate 2 reductase (DPRr), EC 1.1.1.169
   2-Dehydropantoate + proton + Nicotinamide adenine dinucleotide phosphate - reduced <=> Nicotinamide adenine dinucleotide phosphate + (R)-Pantoate  (cytosol)
   Genes: (WP_006780764.1 or HMPREF9473_RS13890) or (WP_006781804.1 or HMPREF9473_RS08805 or WP_006779736.1 or HMPREF9473_RS18885) or (WP_006781804.1 or HMPREF9473_RS18885 or WP_006779736.1 or HMPREF9473_RS08805)

5. pantothenate synthase (PANTS), EC 6.3.2.1
   beta-alanine + ATP + (R)-Pantoate => AMP + proton + (R)-Pantothenate + Diphosphate  (cytosol)

6. Pantothenate Kinase (PNTK), EC 2.7.1.33
   ATP + (R)-Pantothenate => D-4-Phosphopantothenate + ADP + proton  (cytosol)
   Genes: HMPREF9473_RS09100

7. Phosphopantothenate-Cysteine Ligase (PPNCL3), EC 6.3.2.-, 6.3.2.5
   D-4-Phosphopantothenate + ATP + L-cysteine => N-((R)-4-Phosphopantothenoyl)-L-cysteine + AMP + proton + Diphosphate  (cytosol)
   Genes: HMPREF9473_RS09105

8. Phosphopantothenoylcysteine Decarboxylase (PPCDC), EC 4.1.1.36
   N-((R)-4-Phosphopantothenoyl)-L-cysteine + proton => Carbon dioxide + Pantetheine 4-phosphate  (cytosol)
   Genes: HMPREF9473_RS09105 and (HMPREF9473_RS09105 or WP_006779798.1)

9. Phosphopantetheine Adenylyltransferase (Ec 2.7.7.3) (PTPAT)
   ATP + proton + Pantetheine 4-phosphate => Dephospho-CoA + Diphosphate  (cytosol)
   Genes: HMPREF9473_RS12415 or (WP_006778532.1 or HMPREF9473_RS02755)

10. Dephospho Coenzyme A Kinase (DPCOAK), EC 2.7.1.24
   ATP + Dephospho-CoA => ADP + Coenzyme A + proton  (cytosol)
   Genes: HMPREF9473_RS11930 or WP_006780363.1

11. (R)-4-Phosphopantothenate:L-Cysteine Ligase Ec:6.3.2.5 (r0671)
   D-4-Phosphopantothenate + CTP + L-cysteine => N-((R)-4-Phosphopantothenoyl)-L-cysteine + CMP + proton + Diphosphate  (cytosol)
   Genes: HMPREF9473_RS09105

Genes: HMPREF9473_RS11490, HMPREF9473_RS08335, HMPREF9473_RS19105, WP_006781845.1, HMPREF9473_RS11930, WP_006780363.1, WP_006780764.1, HMPREF9473_RS13890, WP_006781804.1, HMPREF9473_RS08805, WP_006779736.1, HMPREF9473_RS18885, HMPREF9473_RS09100, HMPREF9473_RS09105, WP_006779798.1, HMPREF9473_RS12415, WP_006778532.1, HMPREF9473_RS02755